TYR-DEG-4HPAC in an organism or community that the file does not name
Subsystem of filtered-Reactions.tbl (DriesClose/Validation-PaRMMoSaHN), a genome-scale metabolic model of an organism or community that the file does not name. It holds 18 reactions and 1 gene.

- H2O + O2 + Tryptamine -> H2O2 + NH3 + Indoleacetaldehyde in the cytosol. Tryptamine:oxygen oxidoreductase(deaminating)(flavin-containing) (EC 1.4.3.4, 1.4.3.9), encoded by EGBHEG_07350.
- H2O + O2 + Tyramine -> H2O2 + NH3 + 4-Hydroxyphenylacetaldehyde in the cytosol. Tyramine:oxygen oxidoreductase(deaminating)(flavin-containing) (EC 1.4.3.4, 1.4.3.9), encoded by EGBHEG_07350.
- H2O + O2 + Aminoacetone -> H2O2 + NH3 + 2-Oxopropanal in the cytosol. Aminoacetone:oxygen oxidoreductase(deaminating)(flavin-containing) (EC 1.4.3.4, 1.4.3.9), encoded by EGBHEG_07350.
- H2O + O2 + Arterenol -> H2O2 + NH3 + 3,4-Dihydroxymandelaldehyde in the cytosol. 4-[(1R)-2-Amino-1-hydroxyethyl]-1,2-benzenediol:oxygen oxidoreductase(deaminating)(flavin-containing) (EC 1.4.3.4, 1.4.3.9), encoded by EGBHEG_07350.
- H2O + O2 + Phenethylamine -> H2O2 + NH3 + alpha-Tolualdehyde in the cytosol. Phenethylamine:oxygen oxidoreductase (deaminating) (EC 1.4.3.4, 1.4.3.9), encoded by EGBHEG_07350.
- H2O + O2 + Serotonin -> H2O2 + NH3 + 5-Hydroxyindoleacetaldehyde in the cytosol. 5-Hydroxytryptamine:oxygen oxidoreductase(deaminating)(flavin-containing) (EC 1.4.3.4, 1.4.3.9), encoded by EGBHEG_07350.
- H2O + O2 + L-Adrenaline -> H2O2 + 3,4-Dihydroxymandelaldehyde + Methanamine in the cytosol. 4-[(1R)-1-Hydroxy-2-(methylamino)ethyl]-1,2-benzenediol:oxygen oxidoreductase(deaminating)(flavin-containing) (EC 1.4.3.4, 1.4.3.9), encoded by EGBHEG_07350.
- H2O + O2 + N-Acetylputrescine -> H2O2 + NH3 + N4-Acetylaminobutanal in the cytosol. N-Acetylputrescine:oxygen oxidoreductase(deaminating)(flavin-containing) (EC 1.4.3.4, 1.4.3.9), encoded by EGBHEG_07350.
- H2O + O2 + Dopamine -> H2O2 + NH3 + Protocatechuatealdehyde in the cytosol. 4-(2-Aminoethyl)-1,2-benzenediol:oxygen oxidoreductase(deaminating)(flavin-containing) (EC 1.4.3.4, 1.4.3.9), encoded by EGBHEG_07350.
- H2O + O2 + 3-Methylhistamine -> H2O2 + NH3 + Methylimidazoleacetaldehyde in the cytosol. N-Methylhistamine:oxygen oxidoreductase (deaminating) (copper-containing) (EC 1.4.3.4, 1.4.3.9), encoded by EGBHEG_07350.
- H2O + O2 + 3-Methoxytyramine -> H2O2 + NH3 + 3-Methoxy-4-hydroxyphenylacetaldehyde in the cytosol. 3-Methoxytyramine:oxygen oxidoreductase (deaminating) (copper-containing) (EC 1.4.3.4, 1.4.3.9), encoded by EGBHEG_07350.
- H2O + O2 + L-Normetanephrine -> H2O2 + NH3 + 3-Methoxy-4-hydroxyphenylglycolaldehyde in the cytosol. L-Normetanephrine:oxygen oxidoreductase (deaminating) (copper-containing) (EC 1.4.3.4, 1.4.3.9), encoded by EGBHEG_07350.
- H2O + O2 + L-Metanephrine -> H2O2 + Methanamine + 3-Methoxy-4-hydroxyphenylglycolaldehyde in the cytosol. L-Metanephrine:oxygen oxidoreductase (deaminating) (flavin-containing) (EC 1.4.3.4, 1.4.3.9), encoded by EGBHEG_07350.
- O2 + 3-Hydroxykynurenamine -> H2O2 + NH3 + Quinoline-4,8-diol in the cytosol. 3-Hydroxykynurenamine:oxygen oxidoreductase(deaminating)(flavin-containing) (EC 1.4.3.4, 1.4.3.9), encoded by EGBHEG_07350.
- O2 + 5-Hydroxykynurenamine -> H2O2 + NH3 + Quinoline-4,6-diol in the cytosol. 5-Hydroxykynurenamine:oxygen oxidoreductase(deaminating)(flavin-containing) (EC 1.4.3.4, 1.4.3.9), encoded by EGBHEG_07350.
- H2O + O2 + Didemethylcitalopram -> H2O2 + NH3 + Citalopram aldehyde in the cytosol. didemethylcitalopram:oxygen oxidoreductase(deaminating)(flavin-containing) (EC 1.4.3.4, 1.4.3.9), encoded by EGBHEG_07350.
- H2O + O2 + Citalopram -> H2O2 + Citalopram aldehyde + (CH3)2NH in the cytosol. Citalopram:oxygen oxidoreductase(deaminating)(flavin-containing) (EC 1.4.3.4, 1.4.3.9), encoded by EGBHEG_07350.
- H2O + O2 + Demethylcitalopram -> H2O2 + Methanamine + Citalopram aldehyde in the cytosol. Demethylcitalopram:oxygen oxidoreductase(deaminating)(flavin-containing) (EC 1.4.3.4, 1.4.3.9), encoded by EGBHEG_07350.